Oleic Acid Oxidation (SMP0463212)

Organism: Bacteroides ovatus SD CMC 3f
Category: Metabolite Pathway / Metabolic
Propagated by homology from SMP0002039

Description:
The process of oleic acid B-oxidation starts with a 2-trans,5-cis-tetradecadienoyl-CoA that can be either be processed by an enoyl-CoA hydratase by interacting with a water molecules resulting in a 3-hydroxy-5-cis-tetradecenoyl-CoA, which can be oxidized in the fatty acid beta-oxidation. On the other hand 2-trans,5-cis-tetradecadienoyl-CoA can become a 3-trans,5-cis-tetradecadienoyl-CoA through a isomerase. This results interact with a water molecule through a acyl-CoA thioesterase resulting in a hydrogen ion, a coenzyme A and a 3,5-tetradecadienoate